One subsystem of AGORA2 Escherichia coli TW10722, a genome-scale metabolic model of Escherichia coli TW10722, version 2.01: 12 reactions and 10 genes.

1. 3-methyl-2-oxobutanoate hydroxymethyltransferase, EC 2.1.2.11
   3-methyl-2-oxobutanoate + H2O + 5,10-Methylenetetrahydrofolate => 2-Dehydropantoate + 5,6,7,8-Tetrahydrofolate  (cytosol)
   Genes: 913090.3.1265.peg

2. 2-dehydropantoate 2-reductase, EC 1.1.1.169
   2-Dehydropantoate + H+ + NADPH => NADP+ + (R)-Pantoate  (cytosol)
   Genes: 913090.3.2442.peg

3. pantothenate synthase, EC 6.3.2.1
   beta-alanine + ATP + (R)-Pantoate => AMP + H+ + (R)-Pantothenate + Diphosphate  (cytosol)
   Genes: 913090.3.1264.peg

4. Pantothenate Kinase, EC 2.7.1.33
   ATP + (R)-Pantothenate => D-4-Phosphopantothenate + ADP + H+  (cytosol)
   Genes: 913090.3.4664_7.peg

5. Phosphopantothenate-Cysteine Ligase, EC 6.3.2.-, 6.3.2.5
   D-4-Phosphopantothenate + ATP + L-cysteine => N-((R)-4-Phosphopantothenoyl)-L-cysteine + AMP + H+ + Diphosphate  (cytosol)
   Genes: TW10722_RS0118100

6. Phosphopantothenoylcysteine Decarboxylase, EC 4.1.1.36
   N-((R)-4-Phosphopantothenoyl)-L-cysteine + H+ => CO2 + Pantetheine 4-phosphate  (cytosol)
   Genes: 913090.3.3642.peg

7. Phosphopantetheine Adenylyltransferase (Ec 2.7.7.3)
   ATP + H+ + Pantetheine 4-phosphate => Dephospho-CoA + Diphosphate  (cytosol)
   Genes: 913090.3.3647_15.peg

8. Dephospho Coenzyme A Kinase, EC 2.7.1.24
   ATP + Dephospho-CoA => ADP + CoA + H+  (cytosol)
   Genes: 913090.3.1915_12.peg

9. ATP:Pantothenate 4-Phosphotransferase, EC 2.7.1.33
   ATP + pantetheine <=> ADP + H+ + Pantetheine 4-phosphate  (cytosol)
   Genes: 913090.3.4664_7.peg

10. (R)-4-Phosphopantothenate:L-Cysteine Ligase Ec:6.3.2.5
   D-4-Phosphopantothenate + CTP + L-cysteine => N-((R)-4-Phosphopantothenoyl)-L-cysteine + CMP + H+ + Diphosphate  (cytosol)
   Genes: 913090.3.3642.peg

11. acyl-carrier protein synthase, EC 2.7.8.7
   apoprotein + CoA => acyl carrier protein + H+ + adenosine 3,5-bismonophosphate(4-)  (cytosol)
   Genes: TW10722_RS0114025

12. [acyl-carrier-protein] phosphodiesterase, EC 3.1.4.14
   acyl carrier protein + H2O => apoprotein + H+ + Pantetheine 4-phosphate  (cytosol)
   Genes: TW10722_RS0112200

Genes: TW10722_RS0114025, TW10722_RS0112200, 913090.3.1915_12.peg, 913090.3.2442.peg, 913090.3.1265.peg, 913090.3.1264.peg, 913090.3.4664_7.peg, 913090.3.3642.peg, TW10722_RS0118100, 913090.3.3647_15.peg

Subsystem: CoA synthesis